SRR9219897.asm1 (Gibbons-Lab/2021_microbiome_course_data): Sterol Biosynthesis
Organism: an organism or community that the file does not name
7 reactions and 4 genes.
The model file names no subsystems; reactions are grouped by the subsystem or pathway that their identifiers have in BiGG, VMH, KEGG or MetaCyc, so a group may be only a fragment of its pathway.

reaction | equation | compartment | EC | gene rule | PMID
HMGCOAR: Hydroxymethylglutaryl CoA reductase | Coenzyme A + R Mevalonate + 2 Nicotinamide adenine dinucleotide phosphate ⇌ 2 H+ + Hydroxymethylglutaryl CoA + 2 Nicotinamide adenine dinucleotide phosphate - reduced | cytosol | 1.1.1.34 | k141_182_1 | -
MEVK1: Mevalonate kinase  atp | ATP + R Mevalonate → R 5 Phosphomevalonate + ADP + H+ | cytosol | 2.7.1.36 | k141_430_20 or k141_430_22 | -
PMEVK: Phosphomevalonate kinase | R 5 Phosphomevalonate + ATP → R 5 Diphosphomevalonate + ADP | cytosol | 2.7.4.2 | k141_430_20 | -
DPMVD: Diphosphomevalonate decarboxylase | R 5 Diphosphomevalonate + ATP → ADP + CO2 + Isopentenyl diphosphate + Phosphate | cytosol | 4.1.1.33 | k141_430_21 | -
MEVK2: Mevalonate kinase  ctp | CTP + R Mevalonate → R 5 Phosphomevalonate + CDP + H+ | cytosol | 2.7.1.36 | k141_430_22 | -
MEVK3: Mevalonate kinase  gtp | GTP + R Mevalonate → R 5 Phosphomevalonate + GDP + H+ | cytosol | 2.7.1.36 | k141_430_22 | -
MEVK4: Mevalonate kinase  utp | R Mevalonate + UTP → R 5 Phosphomevalonate + H+ + UDP | cytosol | 2.7.1.36 | k141_430_22 | -

Genes: k141_430_21, k141_182_1, k141_430_20, k141_430_22